Pathway: Fatty acid metabolism - Exiguobacterium sibiricum
KEGG pathway esi01212
Organism: Exiguobacterium sibiricum (Prokaryotes > Bacteria > Bacilli > Exiguobacterium)
The steps and any description are KEGG's general ones. This genome's genes are matched to them by orthology.
Class: Pathway map

Fatty acid biosynthesis, elongation (module M00083, complete in this genome)
Step 1: Acetyl-[acyl-carrier protein] + Malonyl-[acyl-carrier protein] => Acetoacetyl-[acp]. Acetyl-[acyl-carrier protein] + Malonyl-[acyl-carrier protein] <=> Acetoacetyl-[acp] + CO2 + Acyl-carrier protein (R04355, EC 2.3.1.179). Catalysed by 3-oxoacyl-[acyl-carrier-protein] synthase II: Exig_2063.
Step 2: Acetoacetyl-[acp] => (3R)-3-Hydroxybutanoyl-[acyl-carrier protein]. (3R)-3-Hydroxybutanoyl-[acyl-carrier protein] + NADP+ <=> Acetoacetyl-[acp] + NADPH + H+ (R04533, EC 1.1.1.100). Catalysed by 3-oxoacyl-[acyl-carrier protein] reductase: Exig_1021, Exig_1908, Exig_2222.
Step 3: (3R)-3-Hydroxybutanoyl-[acyl-carrier protein] => But-2-enoyl-[acyl-carrier protein]. (3R)-3-Hydroxybutanoyl-[acyl-carrier protein] <=> But-2-enoyl-[acyl-carrier protein] + H2O (R04428, EC 4.2.1.59). Catalysed by 3-hydroxyacyl-[acyl-carrier-protein] dehydratase: Exig_2658.
Step 4: But-2-enoyl-[acyl-carrier protein] => Butyryl-[acp]. Butyryl-[acp] + NAD+ <=> But-2-enoyl-[acyl-carrier protein] + NADH + H+ (R04429, EC 1.3.1.9). Catalysed by enoyl-[acyl-carrier protein] reductase I: Exig_2038; enoyl-[acyl-carrier protein] reductase II: Exig_0401. Alternatively: Butyryl-[acp] + NADP+ <=> But-2-enoyl-[acyl-carrier protein] + NADPH + H+ (R04430, EC 1.3.1.10). Catalysed by enoyl-[acyl-carrier protein] reductase I: Exig_2038.
Step 5: Butyryl-[acp] + Malonyl-[acyl-carrier protein] => 3-Oxohexanoyl-[acp]. Butyryl-[acp] + Malonyl-[acyl-carrier protein] <=> 3-Oxohexanoyl-[acp] + CO2 + Acyl-carrier protein (R04952, EC 2.3.1.179). Catalysed by 3-oxoacyl-[acyl-carrier-protein] synthase II: Exig_2063.
Step 6: 3-Oxohexanoyl-[acp] => (3R)-3-Hydroxyhexanoyl-[acyl-carrier protein]. (3R)-3-Hydroxyhexanoyl-[acyl-carrier protein] + NADP+ <=> 3-Oxohexanoyl-[acp] + NADPH + H+ (R04953, EC 1.1.1.100). Catalysed by 3-oxoacyl-[acyl-carrier protein] reductase: Exig_1021, Exig_1908, Exig_2222.
Step 7: (3R)-3-Hydroxyhexanoyl-[acyl-carrier protein] => trans-Hex-2-enoyl-[acp]. (3R)-3-Hydroxyhexanoyl-[acyl-carrier protein] <=> trans-Hex-2-enoyl-[acp] + H2O (R04954, EC 4.2.1.59). Catalysed by 3-hydroxyacyl-[acyl-carrier-protein] dehydratase: Exig_2658.
Step 8: trans-Hex-2-enoyl-[acp] => Hexanoyl-[acp]. Hexanoyl-[acp] + NAD+ <=> trans-Hex-2-enoyl-[acp] + NADH + H+ (R04955, EC 1.3.1.9). Catalysed by enoyl-[acyl-carrier protein] reductase I: Exig_2038; enoyl-[acyl-carrier protein] reductase II: Exig_0401. Alternatively: Hexanoyl-[acp] + NADP+ <=> trans-Hex-2-enoyl-[acp] + NADPH + H+ (R04956, EC 1.3.1.10). Catalysed by enoyl-[acyl-carrier protein] reductase I: Exig_2038.
Step 9: Hexanoyl-[acp] + Malonyl-[acyl-carrier protein] => 3-Oxooctanoyl-[acp]. Hexanoyl-[acp] + Malonyl-[acyl-carrier protein] <=> 3-Oxooctanoyl-[acp] + CO2 + Acyl-carrier protein (R04957, EC 2.3.1.179). Catalysed by 3-oxoacyl-[acyl-carrier-protein] synthase II: Exig_2063.
Step 10: 3-Oxooctanoyl-[acp] => (3R)-3-Hydroxyoctanoyl-[acyl-carrier protein]. (3R)-3-Hydroxyoctanoyl-[acyl-carrier protein] + NADP+ <=> 3-Oxooctanoyl-[acp] + NADPH + H+ (R04536, EC 1.1.1.100). Catalysed by 3-oxoacyl-[acyl-carrier protein] reductase: Exig_1021, Exig_1908, Exig_2222.
Step 11: (3R)-3-Hydroxyoctanoyl-[acyl-carrier protein] => trans-Oct-2-enoyl-[acp]. (3R)-3-Hydroxyoctanoyl-[acyl-carrier protein] <=> trans-Oct-2-enoyl-[acp] + H2O (R04537, EC 4.2.1.59). Catalysed by 3-hydroxyacyl-[acyl-carrier-protein] dehydratase: Exig_2658.
Step 12: trans-Oct-2-enoyl-[acp] => Octanoyl-[acp]. Octanoyl-[acp] + NAD+ <=> trans-Oct-2-enoyl-[acp] + NADH + H+ (R04958, EC 1.3.1.9). Catalysed by enoyl-[acyl-carrier protein] reductase I: Exig_2038; enoyl-[acyl-carrier protein] reductase II: Exig_0401. Alternatively: Octanoyl-[acp] + NADP+ <=> trans-Oct-2-enoyl-[acp] + NADPH + H+ (R04959, EC 1.3.1.10). Catalysed by enoyl-[acyl-carrier protein] reductase I: Exig_2038.
Step 13: Octanoyl-[acp] + Malonyl-[acyl-carrier protein] => 3-Oxodecanoyl-[acp]. Octanoyl-[acp] + Malonyl-[acyl-carrier protein] <=> 3-Oxodecanoyl-[acp] + CO2 + Acyl-carrier protein (R04960, EC 2.3.1.179). Catalysed by 3-oxoacyl-[acyl-carrier-protein] synthase II: Exig_2063.
Step 14: 3-Oxodecanoyl-[acp] => (3R)-3-Hydroxydecanoyl-[acyl-carrier protein]. (3R)-3-Hydroxydecanoyl-[acyl-carrier protein] + NADP+ <=> 3-Oxodecanoyl-[acp] + NADPH (R04534, EC 1.1.1.100). Catalysed by 3-oxoacyl-[acyl-carrier protein] reductase: Exig_1021, Exig_1908, Exig_2222.
Step 15: (3R)-3-Hydroxydecanoyl-[acyl-carrier protein] => trans-Dec-2-enoyl-[acp]. (3R)-3-Hydroxydecanoyl-[acyl-carrier protein] <=> trans-Dec-2-enoyl-[acp] + H2O (R04535, EC 4.2.1.59). Catalysed by 3-hydroxyacyl-[acyl-carrier-protein] dehydratase: Exig_2658.
Step 16: trans-Dec-2-enoyl-[acp] => Decanoyl-[acp]. Decanoyl-[acp] + NAD+ <=> trans-Dec-2-enoyl-[acp] + NADH + H+ (R04961, EC 1.3.1.9). Catalysed by enoyl-[acyl-carrier protein] reductase I: Exig_2038; enoyl-[acyl-carrier protein] reductase II: Exig_0401. Alternatively: Decanoyl-[acp] + NADP+ <=> trans-Dec-2-enoyl-[acp] + NADPH + H+ (R04962, EC 1.3.1.10). Catalysed by enoyl-[acyl-carrier protein] reductase I: Exig_2038.
Step 17: Decanoyl-[acp] + Malonyl-[acyl-carrier protein] => 3-Oxododecanoyl-[acp]. Decanoyl-[acp] + Malonyl-[acyl-carrier protein] <=> 3-Oxododecanoyl-[acp] + CO2 + Acyl-carrier protein (R04963, EC 2.3.1.179). Catalysed by 3-oxoacyl-[acyl-carrier-protein] synthase II: Exig_2063.
Step 18: 3-Oxododecanoyl-[acp] => (3R)-3-Hydroxydodecanoyl-[acyl-carrier protein]. (3R)-3-Hydroxydodecanoyl-[acyl-carrier protein] + NADP+ <=> 3-Oxododecanoyl-[acp] + NADPH + H+ (R04964, EC 1.1.1.100). Catalysed by 3-oxoacyl-[acyl-carrier protein] reductase: Exig_1021, Exig_1908, Exig_2222.
Step 19: (3R)-3-Hydroxydodecanoyl-[acyl-carrier protein] => trans-Dodec-2-enoyl-[acp]. (3R)-3-Hydroxydodecanoyl-[acyl-carrier protein] <=> trans-Dodec-2-enoyl-[acp] + H2O (R04965, EC 4.2.1.59). Catalysed by 3-hydroxyacyl-[acyl-carrier-protein] dehydratase: Exig_2658.
Step 20: trans-Dodec-2-enoyl-[acp] => Dodecanoyl-[acyl-carrier protein]. Dodecanoyl-[acyl-carrier protein] + NAD+ <=> trans-Dodec-2-enoyl-[acp] + NADH + H+ (R04724, EC 1.3.1.9). Catalysed by enoyl-[acyl-carrier protein] reductase I: Exig_2038; enoyl-[acyl-carrier protein] reductase II: Exig_0401. Alternatively: Dodecanoyl-[acyl-carrier protein] + NADP+ <=> trans-Dodec-2-enoyl-[acp] + NADPH + H+ (R04725, EC 1.3.1.10). Catalysed by enoyl-[acyl-carrier protein] reductase I: Exig_2038.
Step 21: Dodecanoyl-[acyl-carrier protein] + Malonyl-[acyl-carrier protein] => 3-Oxotetradecanoyl-[acp]. Dodecanoyl-[acyl-carrier protein] + Malonyl-[acyl-carrier protein] <=> 3-Oxotetradecanoyl-[acp] + CO2 + Acyl-carrier protein (R04726, EC 2.3.1.179). Catalysed by 3-oxoacyl-[acyl-carrier-protein] synthase II: Exig_2063.
Step 22: 3-Oxotetradecanoyl-[acp] => (3R)-3-Hydroxytetradecanoyl-[acyl-carrier protein]. (3R)-3-Hydroxytetradecanoyl-[acyl-carrier protein] + NADP+ <=> 3-Oxotetradecanoyl-[acp] + NADPH + H+ (R04566, EC 1.1.1.100). Catalysed by 3-oxoacyl-[acyl-carrier protein] reductase: Exig_1021, Exig_1908, Exig_2222.
Step 23: (3R)-3-Hydroxytetradecanoyl-[acyl-carrier protein] => trans-Tetradec-2-enoyl-[acp]. (3R)-3-Hydroxytetradecanoyl-[acyl-carrier protein] <=> trans-Tetradec-2-enoyl-[acp] + H2O (R04568, EC 4.2.1.59). Catalysed by 3-hydroxyacyl-[acyl-carrier-protein] dehydratase: Exig_2658.
Step 24: trans-Tetradec-2-enoyl-[acp] => Tetradecanoyl-[acp]. Tetradecanoyl-[acp] + NAD+ <=> trans-Tetradec-2-enoyl-[acp] + NADH + H+ (R04966, EC 1.3.1.9). Catalysed by enoyl-[acyl-carrier protein] reductase I: Exig_2038; enoyl-[acyl-carrier protein] reductase II: Exig_0401. Alternatively: Tetradecanoyl-[acp] + NADP+ <=> trans-Tetradec-2-enoyl-[acp] + NADPH + H+ (R04967, EC 1.3.1.10). Catalysed by enoyl-[acyl-carrier protein] reductase I: Exig_2038.
Step 25: Tetradecanoyl-[acp] + Malonyl-[acyl-carrier protein] => 3-Oxohexadecanoyl-[acp]. Tetradecanoyl-[acp] + Malonyl-[acyl-carrier protein] <=> 3-Oxohexadecanoyl-[acp] + CO2 + Acyl-carrier protein (R04968, EC 2.3.1.179). Catalysed by 3-oxoacyl-[acyl-carrier-protein] synthase II: Exig_2063.
Step 26: 3-Oxohexadecanoyl-[acp] => (3R)-3-Hydroxypalmitoyl-[acyl-carrier protein]. (3R)-3-Hydroxypalmitoyl-[acyl-carrier protein] + NADP+ <=> 3-Oxohexadecanoyl-[acp] + NADPH + H+ (R04543, EC 1.1.1.100). Catalysed by 3-oxoacyl-[acyl-carrier protein] reductase: Exig_1021, Exig_1908, Exig_2222.
Step 27: (3R)-3-Hydroxypalmitoyl-[acyl-carrier protein] => trans-Hexadec-2-enoyl-[acp]. (3R)-3-Hydroxypalmitoyl-[acyl-carrier protein] <=> trans-Hexadec-2-enoyl-[acp] + H2O (R04544, EC 4.2.1.59). Catalysed by 3-hydroxyacyl-[acyl-carrier-protein] dehydratase: Exig_2658.
Step 28: trans-Hexadec-2-enoyl-[acp] => Hexadecanoyl-[acp]. Hexadecanoyl-[acp] + NAD+ <=> trans-Hexadec-2-enoyl-[acp] + NADH + H+ (R04969, EC 1.3.1.9). Catalysed by enoyl-[acyl-carrier protein] reductase I: Exig_2038; enoyl-[acyl-carrier protein] reductase II: Exig_0401. Alternatively: Hexadecanoyl-[acp] + NADP+ <=> trans-Hexadec-2-enoyl-[acp] + NADPH + H+ (R04970, EC 1.3.1.10). Catalysed by enoyl-[acyl-carrier protein] reductase I: Exig_2038.

Fatty acid biosynthesis, initiation (module M00082, complete in this genome)
Step 1: Acetyl-CoA => Malonyl-CoA. ATP + Acetyl-CoA + HCO3- <=> ADP + Orthophosphate + Malonyl-CoA (R00742, EC 6.4.1.2). Catalysed by acetyl-CoA carboxylase, biotin carboxylase subunit: Exig_0902; acetyl-CoA carboxylase carboxyl transferase subunit alpha: Exig_2213; acetyl-CoA carboxylase carboxyl transferase subunit beta: Exig_2214; acetyl-CoA carboxylase biotin carboxyl carrier protein: Exig_0901.
Step 2: Malonyl-CoA => Malonyl-[acyl-carrier protein]. Malonyl-CoA + Acyl-carrier protein <=> CoA + Malonyl-[acyl-carrier protein] (R01626, EC 2.3.1.39). Catalysed by [acyl-carrier-protein] S-malonyltransferase: Exig_1909.
Step 3: From the substrate of step 1: Acetyl-CoA => Acetyl-[acyl-carrier protein]. Reaction R01624. No gene is listed for this step.
Step 4: Acetyl-[acyl-carrier protein] + Malonyl-[acyl-carrier protein] => Acetoacetyl-[acp]. Reaction R04355 (Exig_2063), as in step 1 of module M00083.
  Alternative to steps 3-4: Acetyl-CoA + Malonyl-[acyl-carrier protein] => Acetoacetyl-[acp]. Acetyl-CoA + Malonyl-[acyl-carrier protein] <=> Acetoacetyl-[acp] + CoA + CO2 (R10707, EC 2.3.1.180). Catalysed by 3-oxoacyl-[acyl-carrier-protein] synthase III: Exig_2064.

Further reactions
  (S)-3-Hydroxyhexadecanoyl-CoA <=> 3-Oxopalmitoyl-CoA. (S)-3-Hydroxyhexadecanoyl-CoA + NAD+ <=> 3-Oxopalmitoyl-CoA + NADH + H+ (R04737, EC 1.1.1.35). Catalysed by 3-hydroxyacyl-CoA dehydrogenase: Exig_2354.
  3-Oxopalmitoyl-CoA <=> Tetradecanoyl-CoA + Acetyl-CoA. Tetradecanoyl-CoA + Acetyl-CoA <=> CoA + 3-Oxopalmitoyl-CoA (R03991, EC 2.3.1.16). Catalysed by acetyl-CoA acyltransferase: Exig_2353.
  (S)-3-Hydroxytetradecanoyl-CoA <=> 3-Oxotetradecanoyl-CoA. (S)-3-Hydroxytetradecanoyl-CoA + NAD+ <=> 3-Oxotetradecanoyl-CoA + NADH (R04739, EC 1.1.1.35). Catalysed by 3-hydroxyacyl-CoA dehydrogenase: Exig_2354.
  3-Oxotetradecanoyl-CoA <=> Lauroyl-CoA + Acetyl-CoA. Lauroyl-CoA + Acetyl-CoA <=> CoA + 3-Oxotetradecanoyl-CoA (R03858, EC 2.3.1.16). Catalysed by acetyl-CoA acyltransferase: Exig_2353.
  (S)-3-Hydroxydodecanoyl-CoA <=> 3-Oxododecanoyl-CoA. (S)-3-Hydroxydodecanoyl-CoA + NAD+ <=> 3-Oxododecanoyl-CoA + NADH + H+ (R04741, EC 1.1.1.35). Catalysed by 3-hydroxyacyl-CoA dehydrogenase: Exig_2354.
  3-Oxododecanoyl-CoA <=> Decanoyl-CoA + Acetyl-CoA. Decanoyl-CoA + Acetyl-CoA <=> CoA + 3-Oxododecanoyl-CoA (R04742, EC 2.3.1.16). Catalysed by acetyl-CoA acyltransferase: Exig_2353.
  (S)-Hydroxydecanoyl-CoA <=> 3-Oxodecanoyl-CoA. (S)-Hydroxydecanoyl-CoA + NAD+ <=> 3-Oxodecanoyl-CoA + NADH + H+ (R04743, EC 1.1.1.35). Catalysed by 3-hydroxyacyl-CoA dehydrogenase: Exig_2354.
  3-Oxodecanoyl-CoA <=> Octanoyl-CoA + Acetyl-CoA. Octanoyl-CoA + Acetyl-CoA <=> CoA + 3-Oxodecanoyl-CoA (R03778, EC 2.3.1.16). Catalysed by acetyl-CoA acyltransferase: Exig_2353.
  (S)-3-Hydroxyoctanoyl-CoA <=> 3-Oxooctanoyl-CoA. (S)-3-Hydroxyoctanoyl-CoA + NAD+ <=> 3-Oxooctanoyl-CoA + NADH + H+ (R04745, EC 1.1.1.35). Catalysed by 3-hydroxyacyl-CoA dehydrogenase: Exig_2354.
  3-Oxooctanoyl-CoA <=> Hexanoyl-CoA + Acetyl-CoA. Hexanoyl-CoA + Acetyl-CoA <=> CoA + 3-Oxooctanoyl-CoA (R04747, EC 2.3.1.16). Catalysed by acetyl-CoA acyltransferase: Exig_2353.
  (S)-Hydroxyhexanoyl-CoA <=> 3-Oxohexanoyl-CoA. (S)-Hydroxyhexanoyl-CoA + NAD+ <=> 3-Oxohexanoyl-CoA + NADH + H+ (R04748, EC 1.1.1.35). Catalysed by 3-hydroxyacyl-CoA dehydrogenase: Exig_2354.
  3-Oxohexanoyl-CoA <=> Butanoyl-CoA + Acetyl-CoA. Acetyl-CoA + Butanoyl-CoA <=> CoA + 3-Oxohexanoyl-CoA (R01177, EC 2.3.1.16, 2.3.1.9). Catalysed by acetyl-CoA C-acetyltransferase: Exig_1175; acetyl-CoA acyltransferase: Exig_2353.
  (S)-3-Hydroxybutanoyl-CoA <=> Acetoacetyl-CoA. (S)-3-Hydroxybutanoyl-CoA + NAD+ <=> Acetoacetyl-CoA + NADH + H+ (R01975, EC 1.1.1.35). Catalysed by 3-hydroxyacyl-CoA dehydrogenase: Exig_2354.
  Acetoacetyl-CoA <=> Acetyl-CoA. 2 Acetyl-CoA <=> CoA + Acetoacetyl-CoA (R00238, EC 2.3.1.16, 2.3.1.9). Catalysed by acetyl-CoA C-acetyltransferase: Exig_1175; acetyl-CoA acyltransferase: Exig_2353.
  Hexadecanoic acid => Palmitoyl-CoA. ATP + Hexadecanoic acid + CoA <=> AMP + Palmitoyl-CoA + Diphosphate (R01280, EC 6.2.1.3). Catalysed by long-chain-fatty-acid---CoA ligase: Exig_0720, Exig_2168.
  Hexadecanoyl-[acp] => 3-Oxostearoyl-[acp]. Hexadecanoyl-[acp] + Malonyl-[acyl-carrier protein] <=> 3-Oxostearoyl-[acp] + Acyl-carrier protein + CO2 (R07762, EC 2.3.1.179). Catalysed by 3-oxoacyl-[acyl-carrier-protein] synthase II: Exig_2063.
  3-Oxostearoyl-[acp] => (3R)-3-Hydroxyoctadecanoyl-[acyl-carrier protein]. 3-Oxostearoyl-[acp] + NADPH + H+ <=> (3R)-3-Hydroxyoctadecanoyl-[acyl-carrier protein] + NADP+ (R07763, EC 1.1.1.100). Catalysed by 3-oxoacyl-[acyl-carrier protein] reductase: Exig_1021, Exig_1908, Exig_2222.
  (3R)-3-Hydroxyoctadecanoyl-[acyl-carrier protein] => (2E)-Octadecenoyl-[acp]. (3R)-3-Hydroxyoctadecanoyl-[acyl-carrier protein] <=> (2E)-Octadecenoyl-[acp] + H2O (R07764, EC 2.3.1.-, 4.2.1.-). Catalysed by 3-hydroxyacyl-[acyl-carrier-protein] dehydratase: Exig_2658.
  (2E)-Octadecenoyl-[acp] => Octadecanoyl-[acyl-carrier protein]. (2E)-Octadecenoyl-[acp] + NADH + H+ <=> Octadecanoyl-[acyl-carrier protein] + NAD+ (R07765, EC 1.3.1.9). Catalysed by enoyl-[acyl-carrier protein] reductase I: Exig_2038; enoyl-[acyl-carrier protein] reductase II: Exig_0401.
  Links Octadecanoyl-[acyl-carrier protein] and Oleoyl-[acyl-carrier protein]. Octadecanoyl-[acyl-carrier protein] + 2 Reduced ferredoxin + Oxygen + 2 H+ <=> Oleoyl-[acyl-carrier protein] + 2 Oxidized ferredoxin + 2 H2O (R03370, EC 1.14.19.2). Catalysed by acyl-[acyl-carrier protein] desaturase: Exig_2392.

Modules complete in this genome
  beta-Oxidation, acyl-CoA synthesis (M00086)
  Fatty acid biosynthesis, initiation (M00082)
  Fatty acid biosynthesis, elongation (M00083)
